Organism: Mus musculus
Category: Metabolic

Reactions
1. NADH + Dihydroxyacetone phosphate + Hydrogen Ion => NAD + Glycerol 3-phosphate; catalyst: Glycerol-3-phosphate dehydrogenase [NAD(+)], cytoplasmic (Gpd1)
2. Stearoyl-CoA + Glycerol 3-phosphate => Coenzyme A + LPA(18:0/0:0); catalyst: Glycerol-3-phosphate acyltransferase 1, mitochondrial (Gpam)
3. Transport: LPA(18:0/0:0) [Mitochondrial Outer Membrane] => LPA(18:0/0:0) [Endoplasmic Reticulum Membrane]
4. Osbondoyl-CoA + LPA(18:0/0:0) => Coenzyme A + PA(18:0/22:5(4Z,7Z,10Z,13Z,16Z)); catalyst: 1-acyl-sn-glycerol-3-phosphate acyltransferase beta (Agpat2)
5. Water + PA(18:0/22:5(4Z,7Z,10Z,13Z,16Z)) => Phosphate + DG(18:0/22:5(4Z,7Z,10Z,13Z,16Z)/0:0); catalyst: Phosphatidate phosphatase LPIN1 (Lpin1)
6. Clupanodonoyl-CoA + DG(18:0/22:5(4Z,7Z,10Z,13Z,16Z)/0:0) => Coenzyme A + TG(18:0/22:5(4Z,7Z,10Z,13Z,16Z)/22:5(7Z,10Z,13Z,16Z,19Z)); catalyst: Diacylglycerol O-acyltransferase 1 (Dgat1)

Linked pathways
Glycolysis via Dihydroxyacetone phosphate

Proteins
Diacylglycerol O-acyltransferase 1 (Dgat1, Q9Z2A7); Glycerol-3-phosphate acyltransferase 1, mitochondrial (Gpam, Q61586); Phosphatidate phosphatase LPIN1 (Lpin1, Q91ZP3); 1-acyl-sn-glycerol-3-phosphate acyltransferase beta (Agpat2, Q8K3K7); Glycerol-3-phosphate dehydrogenase [NAD(+)], cytoplasmic (Gpd1, P13707)

Metabolites
Clupanodonoyl-CoA; Coenzyme A; DG(18:0/22:5(4Z,7Z,10Z,13Z,16Z)/0:0); Dihydroxyacetone phosphate; Glycerol 3-phosphate; Hydrogen Ion; LPA(18:0/0:0); NAD; NADH; Osbondoyl-CoA; PA(18:0/22:5(4Z,7Z,10Z,13Z,16Z)); Phosphate; Stearoyl-CoA; TG(18:0/22:5(4Z,7Z,10Z,13Z,16Z)/22:5(7Z,10Z,13Z,16Z,19Z)); Water

Description
A triglyceride (TG, triacylglycerol, TAG, or triacylglyceride) is an ester derived from glycerol and three fatty acids. Triglycerides are the main constituents of body fat in humans and other animals, as well as vegetable fat. They are also present in the blood to enable the bidirectional transference of adipose fat and blood glucose from the liver, and are a major component of human skin oils (Wikipedia). De novo biosynthesis of triglycerides is also known as the phosphatidic acid pathway, and it is mainly associated with the liver and adipose tissue. All membrane-localized enzymes are coloured dark green in the image. First, dihydroxyacetone phosphate (or glycerone phosphate) from glycolysis is used by the cytosolic enzyme glycerol-3-phosphate dehydrogenase [NAD(+)] to synthesize sn-glycerol 3-phosphate. Second, the mitochondrial outer membrane enzyme glycerol-3-phosphate acyltransferase esterifies an acyl-group to the sn-1 position of sn-glycerol 3-phosphate to form 1-acyl-sn-glycerol 3-phosphate (lysophosphatidic acid or LPA). The next three steps are localized to the endoplasmic reticulum membrane. The enzyme 1-acyl-sn-glycerol-3-phosphate acyltransferase converts LPA into phosphatidic acid (1,2-diacyl-sn-glycerol 3-phosphate) by esterifying an acyl-group to the sn-2 position of the glycerol backbone. Next, magnesium-dependent phosphatidate phosphatase catalyzes the conversion of phosphatidic acid into diacylglycerol. Last, the enzyme diacylglycerol O-acyltransferase synthesizes triacylglycerol from diacylglycerol and a fatty acyl-CoA.

Pathway: De Novo Triacylglycerol Biosynthesis TG(18:0/22:5(4Z,7Z,10Z,13Z,16Z)/22:5(7Z,10Z,13Z,16Z,19Z)) (SMP0066083, PW067093)